Organism: Homo sapiens
Category: Metabolic

## Description
A triglyceride (TG, triacylglycerol, TAG, or triacylglyceride) is an ester derived from glycerol and three fatty acids. Triglycerides are the main constituents of body fat in humans and other animals, as well as vegetable fat. They are also present in the blood to enable the bidirectional transference of adipose fat and blood glucose from the liver, and are a major component of human skin oils. (Wikipedia) De novo biosynthesis of triglycerides is also known as the phosphatidic acid pathway, and it is mainly associated with the liver and adipose tissue. All membrane-localized enzymes are coloured dark green in the image. First, dihydroxyacetone phosphate (or glycerone phosphate) from glycolysis is used by the cytosolic enzyme glycerol-3-phosphate dehydrogenase [NAD(+)] to synthesize sn-glycerol 3-phosphate. Second, the mitochondrial outer membrane enzyme glycerol-3-phosphate acyltransferase esterifies an acyl-group to the sn-1 position of sn-glycerol 3-phosphate to form 1-acyl-sn-glycerol 3-phosphate (lysophosphatidic acid or LPA). The next three steps are localized to the endoplasmic reticulum membrane. The enzyme 1-acyl-sn-glycerol-3-phosphate acyltransferase converts LPA into phosphatidic acid (1,2-diacyl-sn-glycerol 3-phosphate) by esterifying an acyl-group to the sn-2 position of the glycerol backbone. Next, magnesium-dependent phosphatidate phosphatase catalyzes the conversion of phosphatidic acid into diacylglycerol. Last, the enzyme diacylglycerol O-acyltransferase synthesizes triacylglycerol from diacylglycerol and a fatty acyl-CoA.

## Reactions
1. NADH + Dihydroxyacetone phosphate + Hydrogen Ion => NAD + Glycerol 3-phosphate; catalyst: Glycerol-3-phosphate dehydrogenase [NAD(+)], cytoplasmic (GPD1)
2. Eicosanoyl-CoA + Glycerol 3-phosphate => Coenzyme A + LPA(20:0/0:0); catalyst: Glycerol-3-phosphate acyltransferase 1, mitochondrial (GPAM)
3. LPA(20:0/0:0) + Eicosadienoyl-CoA => Coenzyme A + PA(20:0/20:2(11Z,14Z)); catalyst: 1-acyl-sn-glycerol-3-phosphate acyltransferase alpha (AGPAT1)
4. Water + PA(20:0/20:2(11Z,14Z)) => DG(20:0/20:2(11Z,14Z)/0:0) + Phosphate; catalyst: Phosphatidate phosphatase LPIN1 (LPIN1)
5. DG(20:0/20:2(11Z,14Z)/0:0) + Docosanoyl-CoA => Coenzyme A + TG(20:0/20:2(11Z,14Z)/22:0); catalyst: Diacylglycerol O-acyltransferase 1 (DGAT1)

## Linked pathways
Glycolysis via Dihydroxyacetone phosphate

## Proteins
Glycerol-3-phosphate acyltransferase 1, mitochondrial (GPAM, Q9HCL2); Glycerol-3-phosphate dehydrogenase [NAD(+)], cytoplasmic (GPD1, P21695); 1-acyl-sn-glycerol-3-phosphate acyltransferase alpha (AGPAT1, Q99943); Diacylglycerol O-acyltransferase 1 (DGAT1, O75907); Phosphatidate phosphatase LPIN1 (LPIN1, Q14693)

## Metabolites
Coenzyme A; DG(20:0/20:2(11Z,14Z)/0:0); Dihydroxyacetone phosphate; Docosanoyl-CoA; Eicosadienoyl-CoA; Eicosanoyl-CoA; Glycerol 3-phosphate; Hydrogen Ion; LPA(20:0/0:0); NAD; NADH; PA(20:0/20:2(11Z,14Z)); Phosphate; TG(20:0/20:2(11Z,14Z)/22:0); Water

## References
PMID 18238778, PMID 21873652, PMID 16214399, PMID 8944226, PMID 24549054, PMID 7772607, PMID 14702039, PMID 17974005

Pathway: De Novo Triacylglycerol Biosynthesis TG(20:0/20:2(11Z,14Z)/22:0) (SMP0033814, PW034716)